gluconeogenesis III in Blautia obeum ATCC 29174
Subsystem of Generated by homology with MetaCyc database (JunGeng/Microbiota-D3), a genome-scale metabolic model of Blautia obeum ATCC 29174. It holds 7 reactions and 7 genes.

reaction | equation | compartment | EC | gene rule | PMID
fructose-bisphosphate aldolase;fructose-1,6-bisphosphate aldolase;D-fructose-1,6-bisphosphate D-glyceraldehyde-3-phosphate-lyase (glycerone-phosphate-forming);fructose bisphosphate aldolase;D-fructose 1,6-bisphosphate aldolase | beta-D-fructose 1,6-bisphosphate <=> glycerone phosphate + D-glyceraldehyde 3-phosphate | system | 4.1.2.13 | fba [WP_005424805.1] | -
triose phosphate isomerase;D-glyceraldehyde-3-phosphate aldose-ketose-isomerase;triosephosphate isomerase;triose-phosphate isomerase | D-glyceraldehyde 3-phosphate <=> glycerone phosphate | system | 5.3.1.1 | tpiA [WP_005426906.1] or NQ503_RS04855 [WP_005426908.1] | -
glyceraldehyde-3-phosphate dehydrogenase;NAD-dependent glyceraldehyde-3-phosphate dehydrogenase;NAD+-dependent glyceraldehyde-3-phosphate dehydrogenase;glyceraldehyde 3-phosphate dehydrogenase | D-glyceraldehyde 3-phosphate + NAD+ + phosphate <=> 3-phospho-D-glyceroyl-phosphate + NADH + H+ | system | 1.2.1.12 | gap [WP_005426909.1] | -
phosphoglycerate kinase;3-phosphoglycerate kinase | ATP + 3-phospho-D-glycerate <=> ADP + 3-phospho-D-glyceroyl-phosphate | system | 2.7.2.3 | NQ503_RS04855 [WP_005426908.1] | -
enolase;phosphoglycerate enolase;phosphopyruvate hydratase | 2-phospho-D-glycerate <=> phosphoenolpyruvate + H2O | system | 4.2.1.11 | eno [WP_022389007.1] or eno [WP_044926266.1] | -
pyruvate carboxylase | ATP + hydrogencarbonate + pyruvate => ADP + oxaloacetate + H+ + phosphate | system | 6.4.1.1 | NQ503_RS09360 [WP_005424528.1] | -
phosphohexose isomerase;phosphoglucose isomerase;glucose-6-phosphate isomerase;Glucose-6-phosphate isomerase;glucose 6-phosphate isomerase | D-glucose-6-phosphate <=> beta-D-fructofuranose 6-phosphate | system | 5.3.1.9 | NQ503_RS16345 [WP_005426165.1] | -